KBase model GCF_000504125.1: Phenylalanine, tyrosine and tryptophan biosynthesis
Organism: Enterococcus mundtii QU 25
12 reactions and 9 genes.
The model file names no subsystems; reactions are grouped by the subsystem or pathway that their identifiers have in BiGG, VMH, KEGG or MetaCyc, so a group may be only a fragment of its pathway.

reaction | equation | compartment | EC | gene rule | PMID
ATP:shikimate 3-phosphotransferase | ATP + Shikimate ⇌ ADP + H+ + 3-phosphoshikimate | cytosol | 2.7.1.71 | EMQU_RS02490 | -
Phosphoenolpyruvate:3-phosphoshikimate 5-O-(1-carboxyvinyl)-transferase | Phosphoenolpyruvate + 3-phosphoshikimate ⇌ Phosphate + 5-O--1-Carboxyvinyl-3-phosphoshikimate | cytosol | 2.5.1.19 | EMQU_RS02485 | -
5-O-(1-Carboxyvinyl)-3-phosphoshikimate phosphate-lyase (chorismate-forming) | 5-O--1-Carboxyvinyl-3-phosphoshikimate → Phosphate + Chorismate | cytosol | 4.2.3.5 | EMQU_RS02475 | -
chorismate pyruvate-lyase (amino-accepting; anthranilate-forming) | NH3 + Chorismate → H2O + Pyruvate + H+ + Anthranilate | cytosol | 4.1.3.27 | - | -
Chorismate pyruvatemutase | Chorismate → Prephenate | cytosol | 5.4.99.5 | - | -
Prephenate:NAD+ oxidoreductase(decarboxylating) | NAD + Prephenate → NADH + CO2 + p-hydroxyphenylpyruvate | cytosol | 1.3.1.12 | EMQU_RS02480 | -
Prephenate:NADP+ oxidoreductase(decarboxylating) | NADP + Prephenate → NADPH + CO2 + p-hydroxyphenylpyruvate | cytosol | 1.3.1.13 | EMQU_RS02480 | -
prephenate hydro-lyase (decarboxylating; phenylpyruvate-forming) | H+ + Prephenate → H2O + CO2 + Phenylpyruvate | cytosol | 4.2.1.51, 4.2.1.91 | EMQU_RS02495 | -
Shikimate:NADP+ 3-oxidoreductase | NADP + Shikimate ⇌ NADPH + H+ + 3-Dehydroshikimate | cytosol | 1.1.1.25, 1.1.1.282 | EMQU_RS06705 | -
Phosphoenolpyruvate:D-erythrose-4-phosphate C-(1-carboxyvinyl)transferase (phosphate hydrolysing, 2-carboxy-2-oxoethyl-forming) | H2O + Phosphoenolpyruvate + D-Erythrose4-phosphate → Phosphate + DAHP | cytosol | 2.5.1.54, 4.1.2.15 | EMQU_RS02465 | -
2-Dehydro-3-deoxy-D-arabino-heptonate 7-phosphate phosphate-lyase (cyclyzing) | DAHP → Phosphate + 5-Dehydroquinate | cytosol | 4.2.3.4 | EMQU_RS02470 | -
3-Dehydroquinate hydro-lyase | 5-Dehydroquinate → H2O + 3-Dehydroshikimate | cytosol | 4.2.1.10 | EMQU_RS08660 | -

Genes: EMQU_RS02490, EMQU_RS02480, EMQU_RS02470, EMQU_RS06705, EMQU_RS02495, EMQU_RS02475, EMQU_RS02485, EMQU_RS08660, EMQU_RS02465